A KEGG organism pathway
Organism: Staphylococcus aureus CA-347 (MRSA) (Prokaryotes > Bacteria > Bacilli > Staphylococcus)
The steps and any description are KEGG's general ones. This genome's genes are matched to them by orthology.

Reactions
* 4-Methylcatechol => 2-Hydroxy-5-methyl-cis,cis-muconic semialdehyde. 4-Methylcatechol + Oxygen <=> 2-Hydroxy-5-methyl-cis,cis-muconic semialdehyde (R05295, EC 1.13.11.2). Catalysed by catechol 2,3-dioxygenase: CA347_1110, CA347_2596.
* 2-Hydroxy-5-methyl-cis,cis-muconate <=> 2-Oxo-5-methyl-cis-muconate (R05389, EC 5.3.2.6). Catalysed by 4-oxalocrotonate tautomerase: CA347_1300.
* 2,3-Dihydroxytoluene => 2-Hydroxy-6-keto-2,4-heptadienoate. 2,3-Dihydroxytoluene + Oxygen <=> 2-Hydroxy-6-keto-2,4-heptadienoate (R04089, EC 1.13.11.2). Catalysed by catechol 2,3-dioxygenase: CA347_1110, CA347_2596.

Name of this pathway: Xylene degradation - Staphylococcus aureus CA-347 (MRSA)
KEGG pathway sauc00622
Class: Metabolism > Xenobiotics biodegradation and metabolism
